Peroxisome - Sphingomonas sp. LM7
KEGG pathway splm04146
Organism: Sphingomonas sp. LM7 (Prokaryotes > Bacteria > Alphaproteobacteria > Sphingomonas)
Derived from the reference map by orthology, which does not show that the pathway is active here.
Class: Cellular Processes > Transport and catabolism

[Genes]
  BXU08_12985: dicarboxylate--CoA ligase PimA [K01897; EC 6.2.1.3]
  BXU08_17135: long-chain fatty acid--CoA ligase [K01897; EC 6.2.1.3]
  BXU08_15780: NADH pyrophosphatase [K03426; EC 3.6.1.22]
  BXU08_05670: isocitrate dehydrogenase [K00031; EC 1.1.1.42]
  BXU08_04360: catalase HPII [K03781; EC 1.11.1.6]
  BXU08_06535: hypothetical protein [K03781; EC 1.11.1.6]
  BXU08_11895: superoxide dismutase [K04565; EC 1.15.1.1]
  BXU08_01940: superoxide dismutase [K04564; EC 1.15.1.1]
